A KEGG organism pathway
Organism: Neisseria meningitidis Z2491 (serogroup A) (Prokaryotes > Bacteria > Betaproteobacteria > Neisseria)
Derived from the reference map by orthology, which does not show that the pathway is active here.

[Reactions]
- Succinate semialdehyde => Succinate. Succinate semialdehyde + NAD+ + H2O <=> Succinate + NADH + H+ (R00713, EC 1.2.1.16, 1.2.1.24). Catalysed by succinate-semialdehyde dehydrogenase / glutarate-semialdehyde dehydrogenase: NMA1696; succinate-semialdehyde dehydrogenase: NMA1565.
- Succinate semialdehyde => Succinate. Succinate semialdehyde + NADP+ + H2O <=> Succinate + NADPH + H+ (R00714, EC 1.2.1.16, 1.2.1.79). Catalysed by succinate-semialdehyde dehydrogenase / glutarate-semialdehyde dehydrogenase: NMA1696; succinate-semialdehyde dehydrogenase: NMA1565.
- L-Glutamate <=> Ammonia + 2-Oxoglutarate. L-Glutamate + NAD+ + H2O <=> 2-Oxoglutarate + Ammonia + NADH + H+ (R00243, EC 1.4.1.2). Catalysed by glutamate dehydrogenase: NMA1687.
- L-Glutamate <=> Ammonia + 2-Oxoglutarate. L-Glutamate + NADP+ + H2O <=> 2-Oxoglutarate + Ammonia + NADPH + H+ (R00248, EC 1.4.1.4). Catalysed by glutamate dehydrogenase (NADP+): NMA1964.
- L-Glutamate => L-Glutamine. ATP + L-Glutamate + Ammonia <=> ADP + Orthophosphate + L-Glutamine (R00253, EC 6.3.1.2). Catalysed by glutamine synthetase: NMA2128.
- L-Glutamine => Ammonia + L-Glutamate. L-Glutamine + H2O <=> L-Glutamate + Ammonia (R00256, EC 6.3.5.5). Catalysed by carbamoyl-phosphate synthase large subunit: NMA0602; carbamoyl-phosphate synthase small subunit: NMA0608.
- L-Glutamine => Carbamoyl phosphate. 2 ATP + L-Glutamine + HCO3- + H2O <=> 2 ADP + Orthophosphate + L-Glutamate + Carbamoyl phosphate (R00575, EC 6.3.5.5). Catalysed by carbamoyl-phosphate synthase large subunit: NMA0602; carbamoyl-phosphate synthase small subunit: NMA0608.
- L-Glutamine => D-Glucosamine 6-phosphate. L-Glutamine + D-Fructose 6-phosphate <=> L-Glutamate + D-Glucosamine 6-phosphate (R00768, EC 2.6.1.16). Catalysed by glutamine---fructose-6-phosphate transaminase (isomerizing): NMA0276.
- L-Glutamine => 5-Phosphoribosylamine. 5-Phosphoribosylamine + Diphosphate + L-Glutamate <=> L-Glutamine + 5-Phospho-alpha-D-ribose 1-diphosphate + H2O (R01072, EC 2.4.2.14). Catalysed by amidophosphoribosyltransferase: NMA0892.
- (S)-1-Pyrroline-5-carboxylate <=> L-Glutamate. (S)-1-Pyrroline-5-carboxylate + NAD+ + 2 H2O <=> L-Glutamate + NADH + H+ (R00707, EC 1.2.1.88). Catalysed by RHH-type transcriptional regulator, proline utilization regulon repressor / proline dehydrogenase / delta 1-pyrroline-5-carboxylate dehydrogenase: NMA2084.
- (S)-1-Pyrroline-5-carboxylate <=> L-Glutamate. (S)-1-Pyrroline-5-carboxylate + NADP+ + 2 H2O <=> L-Glutamate + NADPH + H+ (R00708, EC 1.2.1.88). Catalysed by RHH-type transcriptional regulator, proline utilization regulon repressor / proline dehydrogenase / delta 1-pyrroline-5-carboxylate dehydrogenase: NMA2084.
- L-Alanine <=> Pyruvate. L-Alanine + 2-Oxoglutarate <=> Pyruvate + L-Glutamate (R00258, EC 2.6.1.2). Catalysed by alanine-synthesizing transaminase: NMA1684.
- L-Aspartate <=> Oxaloacetate. L-Aspartate + 2-Oxoglutarate <=> Oxaloacetate + L-Glutamate (R00355, EC 2.6.1.1). Catalysed by aspartate aminotransferase: NMA0719.
- L-Aspartate => Oxaloacetate. L-Aspartate + H2O + Oxygen <=> Oxaloacetate + Ammonia + Hydrogen peroxide (R00357, EC 1.4.3.16). Catalysed by L-aspartate oxidase: NMA2092.
- L-Asparagine => L-Aspartate. L-Asparagine + H2O <=> L-Aspartate + Ammonia (R00485, EC 3.5.1.1). Catalysed by L-asparaginase: NMA1947.
- L-Aspartate => Fumarate. L-Aspartate <=> Fumarate + Ammonia (R00490, EC 4.3.1.1). Catalysed by aspartate ammonia-lyase: NMA1459.
- L-Aspartate => N6-(1,2-Dicarboxyethyl)-AMP. GTP + IMP + L-Aspartate <=> GDP + Orthophosphate + N6-(1,2-Dicarboxyethyl)-AMP (R01135, EC 6.3.4.4). Catalysed by adenylosuccinate synthase: NMA1024.
- N6-(1,2-Dicarboxyethyl)-AMP => Fumarate. N6-(1,2-Dicarboxyethyl)-AMP <=> Fumarate + AMP (R01083, EC 4.3.2.2). Catalysed by adenylosuccinate lyase: NMA2203.
- L-Aspartate => N-Carbamoyl-L-aspartate. Carbamoyl phosphate + L-Aspartate <=> Orthophosphate + N-Carbamoyl-L-aspartate (R01397, EC 2.1.3.2). Catalysed by aspartate carbamoyltransferase catalytic subunit: NMA0168; aspartate carbamoyltransferase regulatory subunit: NMA0167.
- L-Aspartate => N-(L-Arginino)succinate. ATP + L-Citrulline + L-Aspartate <=> AMP + Diphosphate + N-(L-Arginino)succinate (R01954, EC 6.3.4.5). Catalysed by argininosuccinate synthase: NMA0303.
- N-(L-Arginino)succinate => Fumarate. N-(L-Arginino)succinate <=> Fumarate + L-Arginine (R01086, EC 4.3.2.1). Catalysed by argininosuccinate lyase: NMA0847.

The pathway described above: Alanine, aspartate and glutamate metabolism - Neisseria meningitidis Z2491 (serogroup A)
KEGG pathway nma00250
Class: Metabolism > Amino acid metabolism
